BC (cumbof/muODE): dTDP-L-rhamnose biosynthesis
Organism: an organism or community that the file does not name
10 reactions and 5 genes.

- Glucose-1-phosphate ⇌ D-glucose-6-phosphate in the cytosol. alpha-D-Glucose 1-phosphate 1,6-phosphomutase (EC 5.4.2.2), encoded by CP022412_2_3144.
- Ribose 1-phosphate ⇌ ribose-5-phosphate in the cytosol. D-Ribose 1,5-phosphomutase (EC 5.4.2.2), encoded by CP022412_2_3144.
- Glucose-1-phosphate + TTP ⇌ PPi + dTDPglucose in the cytosol. dTTP:alpha-D-glucose-1-phosphate thymidylyltransferase (EC 2.7.7.24), encoded by CP022412_2_3528.
- dTDPglucose → H2O + dTDP-4-oxo-6-deoxy-D-glucose in the cytosol. dTDPglucose 4,6-hydro-lyase (EC 4.2.1.46), encoded by CP022412_2_3527.
- dTDP-4-oxo-6-deoxy-D-glucose ⇌ dTDP-4-oxo-L-rhamnose in the cytosol. dTDP-4-dehydro-6-deoxy-D-glucose 3,5-epimerase (EC 5.1.3.13), encoded by CP022412_2_2646.
- NADP + dTDP-rhamnose ⇌ H+ + NADPH + dTDP-4-oxo-L-rhamnose in the cytosol. dTDP-6-deoxy-L-mannose:NADP+ 4-oxidoreductase (EC 1.1.1.133), encoded by CP022412_2_3294.
- alpha-D-Hexose 1-phosphate ⇌ alpha-D-Hexose 6-phosphate in the cytosol. alpha-D-Hexose 1-phosphate 1,6-phosphomutase (EC 5.4.2.2), encoded by CP022412_2_3144.
- NADP + GDP-L-rhamnose ⇌ H+ + NADPH + GDP-4-oxo-L-rhamnose in the cytosol. dTDP-6-deoxy-L-mannose:NADP+ 4-oxidoreductase (EC 1.1.1.133), encoded by CP022412_2_3294.
- Glucose-1-phosphate ⇌ beta-D-Glucose 6-phosphate in the cytosol. alpha-D-glucose 1,6-phosphomutase (EC 5.4.2.2), encoded by CP022412_2_3144.
- Ribose 1-phosphate ⇌ alpha-D-Ribose 5-phosphate in the cytosol. D-Ribose 1,5-phosphomutase (EC 5.4.2.2), encoded by CP022412_2_3144.